Pathway: RNA degradation - Chlamydia trachomatis IU824
KEGG pathway ctri03018
Organism: Chlamydia trachomatis IU824 (Prokaryotes > Bacteria > Chlamydiota > Chlamydia)
Projected from a reference pathway through KEGG orthologs, so not all of it need apply to this organism.
Class: Genetic Information Processing > Folding, sorting and degradation

Genes:
  eno (BN197_5951): enolase [K01689; EC 4.2.1.11]
  pnp (BN197_8551): polyribonucleotide nucleotidyltransferase [K00962; EC 2.7.7.8]
  vacB (BN197_4011): exoribonuclease II [K12573; EC 3.1.13.1]
  rho (BN197_4981): transcription termination factor rho [K03628]
  pfkA (BN197_2041): pyrophosphate--fructose 6-phosphate 1-phosphotransferase [K00850; EC 2.7.1.11]
  dnaK (BN197_4001): chaperone protein [K04043]
  hsp60_1 (BN197_1111): chaperonin GroEL [K04077; EC 5.6.1.7]
  pcnB_1 (BN197_7141): polyA polymerase [K00970; EC 2.7.7.19]
  pcnB (BN197_4141): polyA polymerase [K00970; EC 2.7.7.19]
